# Vitamin B6 metabolism - Xanthomonas sp. GW
KEGG pathway xag00750
Organism: Xanthomonas sp. GW (Prokaryotes > Bacteria > other Gammaproteobacteria > Xanthomonas)
Projected from a reference pathway through KEGG orthologs, so not all of it need apply to this organism.
Class: Metabolism > Metabolism of cofactors and vitamins

Pyridoxal phosphate biosynthesis, erythrose-4P => pyridoxal-P (module M00124, partly present)
1) D-Erythrose 4-phosphate <=> 4-Phospho-D-erythronate. Reaction R01825. No gene is listed for this step.
2) 4-Phospho-D-erythronate <=> 2-Oxo-3-hydroxy-4-phosphobutanoate. Reaction R04210. No gene is listed for this step.
3) 2-Oxo-3-hydroxy-4-phosphobutanoate <=> O-Phospho-4-hydroxy-L-threonine. O-Phospho-4-hydroxy-L-threonine + 2-Oxoglutarate <=> 2-Oxo-3-hydroxy-4-phosphobutanoate + L-Glutamate (R05085, EC 2.6.1.52). Catalysed by phosphoserine aminotransferase: HEP73_02005.
4) O-Phospho-4-hydroxy-L-threonine => 2-Amino-3-oxo-4-phosphonooxybutyrate. O-Phospho-4-hydroxy-L-threonine + NAD+ <=> 2-Amino-3-oxo-4-phosphonooxybutyrate + NADH + H+ (R05681, EC 1.1.1.262). Catalysed by 4-hydroxythreonine-4-phosphate dehydrogenase: HEP73_03484.
5) 2-Amino-3-oxo-4-phosphonooxybutyrate => 3-Amino-2-oxopropyl phosphate. 2-Amino-3-oxo-4-phosphonooxybutyrate <=> 3-Amino-2-oxopropyl phosphate + CO2 (R07406, EC 1.1.1.262). Catalysed by 4-hydroxythreonine-4-phosphate dehydrogenase: HEP73_03484.
6) 3-Amino-2-oxopropyl phosphate => Pyridoxine phosphate. 3-Amino-2-oxopropyl phosphate + 1-Deoxy-D-xylulose 5-phosphate <=> Pyridoxine phosphate + Orthophosphate + 2 H2O (R05838, EC 2.6.99.2). Catalysed by pyridoxine 5-phosphate synthase: HEP73_00015.
7) Pyridoxine phosphate => Pyridoxal phosphate. Pyridoxine phosphate + Oxygen <=> Hydrogen peroxide + Pyridoxal phosphate (R00278, EC 1.4.3.5). Catalysed by pyridoxamine 5'-phosphate oxidase: HEP73_01324.

Further reactions
- O-Phospho-4-hydroxy-L-threonine => 4-Hydroxy-L-threonine. O-Phospho-4-hydroxy-L-threonine + H2O <=> 4-Hydroxy-L-threonine + Orthophosphate (R05086, EC 4.2.3.1). Catalysed by threonine synthase: HEP73_02445.
- Pyridoxine <=> Pyridoxal. Pyridoxine + NADP+ <=> Pyridoxal + NADPH + H+ (R01708, EC 1.1.1.65). Catalysed by pyridoxine 4-dehydrogenase: HEP73_04358.
- Pyridoxal => Pyridoxal phosphate. ATP + Pyridoxal <=> ADP + Pyridoxal phosphate (R00174, EC 2.7.1.35). Catalysed by pyridoxine kinase: HEP73_01899.
- Pyridoxine <=> Pyridoxal. Pyridoxine + Oxygen <=> Pyridoxal + Hydrogen peroxide (R01711, EC 1.4.3.5). Catalysed by pyridoxamine 5'-phosphate oxidase: HEP73_01324.
- Pyridoxine => Pyridoxine phosphate. ATP + Pyridoxine <=> ADP + Pyridoxine phosphate (R01909, EC 2.7.1.35). Catalysed by pyridoxine kinase: HEP73_01899.
- Pyridoxamine phosphate => Pyridoxal phosphate. Pyridoxamine phosphate + H2O + Oxygen <=> Pyridoxal phosphate + Ammonia + Hydrogen peroxide (R00277, EC 1.4.3.5). Catalysed by pyridoxamine 5'-phosphate oxidase: HEP73_01324.
- Pyridoxamine <=> Pyridoxal. Pyridoxamine + H2O + Oxygen <=> Pyridoxal + Ammonia + Hydrogen peroxide (R01710, EC 1.4.3.5). Catalysed by pyridoxamine 5'-phosphate oxidase: HEP73_01324.
- Pyridoxamine => Pyridoxamine phosphate. ATP + Pyridoxamine <=> ADP + Pyridoxamine phosphate (R02493, EC 2.7.1.35). Catalysed by pyridoxine kinase: HEP73_01899.
